A KEGG organism pathway
Organism: Desulfosarcina variabilis (Prokaryotes > Bacteria > Thermodesulfobacteriota > Desulfosarcina)
Derived from the reference map by orthology, which does not show that the pathway is active here.
Only part of this genome's gene assignments is listed here.

Reactions:
* Adenylyl sulfate => Sulfite. AMP + Sulfite + FAD <=> Adenylyl sulfate + FADH2 (R08553, EC 1.8.99.2). Catalysed by adenylylsulfate reductase, subunit B: Dvar_83850.
* Protein-trisulfide => Hydrogen sulfide. Hydrogen sulfide + Protein dithiol + 2 p-Benzoquinone <=> Protein-trisulfide + 2 Hydroquinone (R13227, EC 1.8.5.10). Catalysed by [DsrC]-trisulfide reductase subunit K: Dvar_16650.

Name of this pathway: Sulfur cycle - Desulfosarcina variabilis
KEGG pathway dvr01320
Class: Pathway map

Sulfur is one of the six most common chemical elements CHNOPS that constitute living organisms. This map shows a biogeochemical cycle of sulfur compounds and how different microorganisms are responsible for chemical transformations under different environments including atmospheric, hydrospheric and lithospheric environments. Details of chemical reactions and responsible enzymes are shown in map00920 for Sulfur metabolism. Here chemical transformations are represented by KEGG modules, including sulfur reduction from elemental sulfur to hydrogen sulfide by sulfur-reducing bacteria and archaea, sulfide oxidation from hydrogen sulfide to elemental sulfur by sulfur-oxidizing phototrophs, sulfur oxidataion from thiosulfate to sulfate by sulfur-oxidizing chemotrophs, dissimilatory sulfate reduction by sulfate-reducing bacteria and archaea, and assimilatory sulfate reduction by both prokaryotes and eukaryotes excluding animals.
